One subsystem of iNovo_engineered_2022 (GLBRC/iNovo), a genome-scale metabolic model of an organism or community that the file does not name: 8 reactions and 10 genes.
The model file names no subsystems; reactions are grouped by the subsystem or pathway that their identifiers have in BiGG, VMH, KEGG or MetaCyc, so a group may be only a fragment of its pathway.

1. 1-(5-phospho-D-ribosyl)-ATP:diphosphate phospho-alpha-D-ribosyl-transferase
   1-(5-Phospho-D-ribosyl)-ATP + Diphosphate ⇌ ATP + -Phospho-alpha-D-ribose 1-diphosphate  (cytosol)
   Genes: SARO_RS13610 or SARO_RS14800

2. L-histidinol-phosphate phosphohydrolase
   L-Histidinol phosphate + H2O → L-histidinol + Orthophosphate  (cytosol)
   Genes: not_added

3. 5-Amino-2-oxopentanoate:2-oxoglutarate aminotransferase
   L-Histidinol phosphate + 2-Oxoglutarate ⇌ 3-(Imidazol-4-yl)-2-oxopropyl phosphate + L-glutamate  (cytosol)
   Genes: SARO_RS03470

4. Phosphoribosyl-ATP pyrophosphohydrolase
   1-(5-Phospho-D-ribosyl)-ATP + H2O → Phosphoribosyl-AMP + Diphosphate  (cytosol)
   Genes: SARO_RS05050

5. 1-(5-phospho-D-ribosyl)-AMP 1,6-hydrolase
   Phosphoribosyl-AMP + H2O → 5-(5-Phospho-D-ribosylaminoformimino)-1-(5-phosphoribosyl)-imidazole-4-carboxamide  (cytosol)
   Genes: SARO_RS10595

6. N-(5'-phospho-D-ribosylformimino)-5-amino-1- (5''-phospho-D-ribosyl)-4-imidazolecarboxamide ketol-isomerase
   5-(5-Phospho-D-ribosylaminoformimino)-1-(5-phosphoribosyl)-imidazole-4-carboxamide → N-(5'-Phospho-D-1'-ribulosylformimino)-5-amino-1-(5''-phospho-D-ribosyl)-4-imidazolecarboxamide  (cytosol)
   Genes: SARO_RS05040

7. 5-[(5-phospho-1-deoxy-D-ribulos-1-ylamino)methylideneamino]-1-(5-phospho-beta-D-ribosyl)imidazole-4-carboxamide D-erythro-1-(imidazol-4-yl)glycerol 3-phosphate-lyase
   N-(5'-Phospho-D-1'-ribulosylformimino)-5-amino-1-(5''-phospho-D-ribosyl)-4-imidazolecarboxamide + L-glutamine → D-erythro-Imidazole-glycerol 3-phosphate + 1-(5'-Phosphoribosyl)-5-amino-4-imidazolecarboxamide + L-glutamate  (cytosol)
   Genes: SARO_RS05045 or SARO_RS05030

8. D-erythro-1-(Imidazol-4-yl)glycerol 3-phosphate hydro-lyase
   D-erythro-Imidazole-glycerol 3-phosphate → 3-(Imidazol-4-yl)-2-oxopropyl phosphate + H2O  (cytosol)
   Genes: SARO_RS05025

Genes: SARO_RS13610, SARO_RS14800, not_added, SARO_RS03470, SARO_RS05025, SARO_RS05050, SARO_RS10595, SARO_RS05045, SARO_RS05030, SARO_RS05040

Subsystem: Histidine metabolism